Inositol phosphate metabolism in Limosilactobacillus reuteri
Subsystem of Lactobacillus reuteri strain 103o (Tjmoutinho/Lactobacillus), a genome-scale metabolic model of Limosilactobacillus reuteri. It holds 3 reactions and 2 genes.
The model file names no subsystems; reactions are grouped by the subsystem or pathway that their identifiers have in BiGG, VMH, KEGG or MetaCyc, so a group may be only a fragment of its pathway.

1. 1D-myo-Inositol 1-phosphate phosphohydrolase, EC 3.1.3.25
   H2O + Inositol 1-phosphate => Phosphate + L-Inositol  (cytosol)
   Genes: 1598_._346_._peg_._491

2. 1D-myo-Inositol 4-phosphate phosphohydrolase, EC 3.1.3.25
   H2O + Inositol 4-phosphate => Phosphate + L-Inositol  (cytosol)
   Genes: 1598_._346_._peg_._491

3. 3D-(3,5/4)-Trihydroxycyclohexane-1,2-dione acylhydrolase (decyclizing), EC 3.7.1.-, 3.7.1.22
   H2O + DKDI => H+ + 5-Deoxy glucuronic acid  (cytosol)
   Genes: 1598_._346_._peg_._1617